Thiamine metabolism in Gardnerella vaginalis
Subsystem of 2702.334 (emmamglass/Gardnerella_Pangenome), a genome-scale metabolic model of Gardnerella vaginalis. It holds 8 reactions and 6 genes.
The model file names no subsystems; reactions are grouped by the subsystem or pathway that their identifiers have in BiGG, VMH, KEGG or MetaCyc, so a group may be only a fragment of its pathway.
The model names genes by KEGG entries, such as gva:HMPREF0424_0892. These are probably homologs, not this organism's own genes.

- Toxopyrimidine -> AIR in the cytosol. rxn02485, encoded by gva:HMPREF0424_0892.
- ATP + Toxopyrimidine <-> ADP + H+ + 4-Amino-5-phosphomethyl-2-methylpyrimidine in the cytosol. Hydroxymethylpyrimidine Kinase (Phosphorylating) (EC 2.7.1.49), encoded by gva:HMPREF0424_1159.
- 4-Amino-5-phosphomethyl-2-methylpyrimidine + ATP <-> 4-Amino-2-methyl-5-diphosphomethylpyrimidine + ADP in the cytosol. Hydroxymethylpyrimidine Phosphokinase (EC 2.7.4.7), encoded by gva:HMPREF0424_1159.
- 4-Methyl-5--2-hydroxyethyl-thiazole + ATP <-> 4-Methyl-5--2-phosphoethyl-thiazole + ADP + H+ in the cytosol. Hydroxyethylthiazole Kinase (EC 2.7.1.50), encoded by gva:HMPREF0424_1158.
- Glycine -> Iminoglycine + 2 H+ in the cytosol. glycine oxidase (EC 1.4.3.19), encoded by gva:HMPREF0424_1286.
- Thiamin + ATP <-> TPP + AMP + H+ in the cytosol. Thiamine Pyrophosphokinase (EC 2.7.6.2), encoded by gva:HMPREF0424_0473.
- H2O + TPP <-> Phosphate + H+ + Thiamine phosphate in the cytosol. Thiamin Diphosphate Phosphohydrolase (EC 3.6.1.15), encoded by psuu:Psuf_007680.
- Thiamine phosphate + H2O -> Phosphate + H+ + Thiamin in the cytosol. Rxnqt-4191.D (EC 3.1.3.-, 3.1.3.100, 3.1.3.2), encoded by psuu:Psuf_007680.